Metabolic pathways - Agarivorans sp. OAG1 (part 5 of 8)
KEGG pathway agar01100
Organism: Agarivorans sp. OAG1 (Prokaryotes > Bacteria > other Gammaproteobacteria > Agarivorans)
Genes are placed on KEGG's reference pathway by orthology. The organism may not use every step.

[Pimeloyl-ACP biosynthesis, BioC-BioH pathway, malonyl-ACP => pimeloyl-ACP (module M00572, partly present)]
5) Enoylglutaryl-[acp] methyl ester <=> Glutaryl-[acp] methyl ester. Reaction R10118. No gene is listed for this step.
6) Glutaryl-[acp] methyl ester <=> 3-Ketopimeloyl-[acp] methyl ester. Glutaryl-[acp] methyl ester + Malonyl-[acyl-carrier protein] <=> 3-Ketopimeloyl-[acp] methyl ester + CO2 + Acyl-carrier protein (R10119, EC 2.3.1.179, 2.3.1.41). Catalysed by 3-oxoacyl-[acyl-carrier-protein] synthase I: OAG1_16710; 3-oxoacyl-[acyl-carrier-protein] synthase II: OAG1_19680.
7) 3-Ketopimeloyl-[acp] methyl ester <=> 3-Hydroxypimeloyl-[acp] methyl ester. 3-Ketopimeloyl-[acp] methyl ester + NADPH + H+ <=> 3-Hydroxypimeloyl-[acp] methyl ester + NADP+ (R10120, EC 1.1.1.100). Catalysed by 3-oxoacyl-[acyl-carrier protein] reductase: fabG.
8) 3-Hydroxypimeloyl-[acp] methyl ester <=> Enoylpimeloyl-[acp] methyl ester. 3-Hydroxypimeloyl-[acp] methyl ester <=> Enoylpimeloyl-[acp] methyl ester + H2O (R10121, EC 4.2.1.59). Catalysed by 3-hydroxyacyl-[acyl-carrier-protein] dehydratase: fabZ.
9) Enoylpimeloyl-[acp] methyl ester <=> Pimeloyl-[acyl-carrier protein] methyl ester. Reaction R10122. No gene is listed for this step.
10) Pimeloyl-[acyl-carrier protein] methyl ester <=> Pimeloyl-[acyl-carrier protein]. Pimeloyl-[acyl-carrier protein] methyl ester + H2O <=> Pimeloyl-[acyl-carrier protein] + Methanol (R09725, EC 3.1.1.85). Catalysed by pimeloyl-[acyl-carrier protein] methyl ester esterase: bioH (OAG1_36910).

[Formaldehyde assimilation, serine pathway (module M00346, partly present)]
1) Glycine <=> L-Serine. 5,10-Methylenetetrahydrofolate + Glycine + H2O <=> Tetrahydrofolate + L-Serine (R00945, EC 2.1.2.1). Catalysed by glycine hydroxymethyltransferase: glyA (OAG1_11420).
2) L-Serine <=> Hydroxypyruvate. L-Serine + Glyoxylate <=> Hydroxypyruvate + Glycine (R00588, EC 2.6.1.45). Catalysed by alanine-glyoxylate transaminase / serine-glyoxylate transaminase / serine-pyruvate transaminase: OAG1_36090.
3) Hydroxypyruvate <=> D-Glycerate. D-Glycerate + NAD+ <=> Hydroxypyruvate + NADH + H+ (R01388, EC 1.1.1.29). Catalysed by glycerate dehydrogenase: OAG1_05460.
4) D-Glycerate <=> 2-Phospho-D-glycerate. D-Glycerate + ATP <=> 2-Phospho-D-glycerate + ADP (R08572, EC 2.7.1.165). Catalysed by glycerate 2-kinase: glxK (OAG1_37960).
5) 2-Phospho-D-glycerate <=> Phosphoenolpyruvate. Reaction R00658 (eno), as in step 9 of module M00001.
6) Phosphoenolpyruvate <=> Oxaloacetate. Orthophosphate + Oxaloacetate <=> H2O + Phosphoenolpyruvate + CO2 (R00345, EC 4.1.1.31). Catalysed by phosphoenolpyruvate carboxylase: ppc (OAG1_36810).
7) Oxaloacetate <=> (S)-Malate. Reaction R00342 (mdh), as in step 10 of module M00009.
8) (S)-Malate <=> L-Malyl-CoA. Reaction R01256. No gene is listed for this step.
9) L-Malyl-CoA <=> Glyoxylate. Reaction R00473. No gene is listed for this step.
10) Glyoxylate <=> Glycine. Reaction R00588 (OAG1_36090), as in step 2 of module M00346.

[PreQ1 biosynthesis, GTP => 7-Aminomethyl-7-deazaguanine (module M00988, partly present)]
1) GTP <=> Formamidopyrimidine nucleoside triphosphate. Reaction R00428 (folE_1, folE_2, folE2), as in step 1 of module M00126.
2) Formamidopyrimidine nucleoside triphosphate <=> 2,5-Diaminopyrimidine nucleoside triphosphate. Reaction R05046 (folE_1, folE_2, folE2), as in step 2 of module M00126.
3) 2,5-Diaminopyrimidine nucleoside triphosphate <=> 2,5-Diamino-6-(5'-triphosphoryl-3',4'-trihydroxy-2'-oxopentyl)-amino-4-oxopyrimidine. Reaction R05048 (folE_1, folE_2, folE2), as in step 3 of module M00126.
4) 2,5-Diamino-6-(5'-triphosphoryl-3',4'-trihydroxy-2'-oxopentyl)-amino-4-oxopyrimidine <=> 7,8-Dihydroneopterin 3'-triphosphate. Reaction R04639 (folE_1, folE_2, folE2), as in step 4 of module M00126.
5) 7,8-Dihydroneopterin 3'-triphosphate <=> 6-Carboxy-5,6,7,8-tetrahydropterin. Reaction R09959. No gene is listed for this step.
6) 6-Carboxy-5,6,7,8-tetrahydropterin <=> 7-Carboxy-7-carbaguanine. 6-Carboxy-5,6,7,8-tetrahydropterin <=> 7-Carboxy-7-carbaguanine + Ammonia (R10002, EC 4.3.99.3). Catalysed by 7-carboxy-7-deazaguanine synthase: ygcF (OAG1_07010), queE (OAG1_16400).
7) 7-Carboxy-7-carbaguanine <=> 7-Cyano-7-carbaguanine. 2 ATP + Ammonia + 7-Carboxy-7-carbaguanine <=> 2 AMP + 2 Diphosphate + 7-Cyano-7-carbaguanine (R09978, EC 6.3.4.20). Catalysed by 7-cyano-7-deazaguanine synthase: queC (OAG1_07020), OAG1_16390.
8) 7-Cyano-7-carbaguanine <=> 7-Aminomethyl-7-carbaguanine. 7-Aminomethyl-7-carbaguanine + 2 NADP+ <=> 7-Cyano-7-carbaguanine + 2 NADPH + 2 H+ (R07605, EC 1.7.1.13). Catalysed by 7-cyano-7-deazaguanine reductase: queF (OAG1_26840).

[Purine degradation, xanthine => urea (module M00546, partly present)]
1) Xanthine <=> Urate. Reaction R02103 (OAG1_25750, xdhB), as in step 7 of module M00958.
2) Urate <=> 5-Hydroxyisourate. Reaction R02106 or R09514. No gene is listed for this step.
3) 5-Hydroxyisourate <=> 5-Hydroxy-2-oxo-4-ureido-2,5-dihydro-1H-imidazole-5-carboxylate. 5-Hydroxyisourate + H2O <=> 5-Hydroxy-2-oxo-4-ureido-2,5-dihydro-1H-imidazole-5-carboxylate (R06601, EC 3.5.2.17). Catalysed by 5-hydroxyisourate hydrolase: OAG1_25790.
4) 5-Hydroxy-2-oxo-4-ureido-2,5-dihydro-1H-imidazole-5-carboxylate <=> (S)-Allantoin. 5-Hydroxy-2-oxo-4-ureido-2,5-dihydro-1H-imidazole-5-carboxylate <=> (S)-Allantoin + CO2 (R06604, EC 4.1.1.97). Catalysed by 2-oxo-4-hydroxy-4-carboxy-5-ureidoimidazoline decarboxylase: OAG1_25780.
5) (S)-Allantoin <=> Allantoate. (S)-Allantoin + H2O <=> Allantoate (R02425, EC 3.5.2.5). Catalysed by allantoinase: OAG1_25530.
6) Allantoate <=> Urea. Allantoate + H2O <=> (S)-Ureidoglycolate + Urea (R02422, EC 3.5.3.4). Catalysed by allantoicase: alc (OAG1_28200).

[Ornithine biosynthesis, glutamate => ornithine (module M00028, partly present)]
1) L-Glutamate <=> N-Acetyl-L-glutamate. Acetyl-CoA + L-Glutamate <=> CoA + N-Acetyl-L-glutamate (R00259, EC 2.3.1.1). Catalysed by argininosuccinate lyase / amino-acid N-acetyltransferase: argH; amino-acid N-acetyltransferase: argA (OAG1_02450).
2) N-Acetyl-L-glutamate <=> N-Acetyl-L-glutamate 5-phosphate. ATP + N-Acetyl-L-glutamate <=> ADP + N-Acetyl-L-glutamate 5-phosphate (R02649, EC 2.7.2.8). Catalysed by acetylglutamate kinase: argB (OAG1_36790).
3) N-Acetyl-L-glutamate 5-phosphate <=> N-Acetyl-L-glutamate 5-semialdehyde. N-Acetyl-L-glutamate 5-semialdehyde + Orthophosphate + NADP+ <=> N-Acetyl-L-glutamate 5-phosphate + NADPH + H+ (R03443, EC 1.2.1.38). Catalysed by N-acetyl-gamma-glutamyl-phosphate reductase: argC (OAG1_36800).
4) N-Acetyl-L-glutamate 5-semialdehyde <=> N-Acetylornithine. N-Acetylornithine + 2-Oxoglutarate <=> N-Acetyl-L-glutamate 5-semialdehyde + L-Glutamate (R02283, EC 2.6.1.11). Catalysed by acetylornithine/N-succinyldiaminopimelate aminotransferase: argD.
5) N-Acetylornithine <=> L-Ornithine. Reaction R00669 or R02282. No gene is listed for this step.

[Semi-phosphorylative Entner-Doudoroff pathway, gluconate => glycerate-3P (module M00308, partly present)]
1) D-Gluconic acid <=> 2-Dehydro-3-deoxy-D-gluconate. Reaction R01538. No gene is listed for this step.
2) 2-Dehydro-3-deoxy-D-gluconate <=> 2-Dehydro-3-deoxy-6-phospho-D-gluconate. ATP + 2-Dehydro-3-deoxy-D-gluconate <=> ADP + 2-Dehydro-3-deoxy-6-phospho-D-gluconate (R01541, EC 2.7.1.45). Catalysed by 2-dehydro-3-deoxygluconokinase: OAG1_24490, OAG1_34190.
3) 2-Dehydro-3-deoxy-6-phospho-D-gluconate <=> D-Glyceraldehyde 3-phosphate + Pyruvate (R05605, EC 4.1.2.14). Catalysed by 2-dehydro-3-deoxyphosphogluconate aldolase / (4S)-4-hydroxy-2-oxoglutarate aldolase: OAG1_24480, OAG1_34200.
4) D-Glyceraldehyde 3-phosphate <=> 3-Phospho-D-glyceroyl phosphate. Reaction R01061 (gapA), as in step 6 of module M00001.
5) 3-Phospho-D-glyceroyl phosphate <=> 3-Phospho-D-glycerate. Reaction R01512 (pgk), as in step 7 of module M00001.

[Arginine succinyltransferase pathway, arginine => glutamate (module M00879, partly present)]
1) L-Arginine <=> N2-Succinyl-L-arginine. Succinyl-CoA + L-Arginine <=> CoA + N2-Succinyl-L-arginine (R00832, EC 2.3.1.109). Catalysed by arginine N-succinyltransferase: astA (OAG1_36200).
2) N2-Succinyl-L-arginine <=> N2-Succinyl-L-ornithine. N2-Succinyl-L-arginine + 2 H2O <=> N2-Succinyl-L-ornithine + CO2 + 2 Ammonia (R04189, EC 3.5.3.23). Catalysed by succinylarginine dihydrolase: astB (OAG1_22390).
3) N2-Succinyl-L-ornithine <=> N-Succinyl-L-glutamate 5-semialdehyde. Reaction R04217. No gene is listed for this step.
4) N-Succinyl-L-glutamate 5-semialdehyde <=> N-Succinyl-L-glutamate. N-Succinyl-L-glutamate 5-semialdehyde + NAD+ + H2O <=> N-Succinyl-L-glutamate + NADH + H+ (R05049, EC 1.2.1.71). Catalysed by succinylglutamic semialdehyde dehydrogenase: astD (OAG1_36190).
5) N-Succinyl-L-glutamate <=> L-Glutamate. N-Succinyl-L-glutamate + H2O <=> L-Glutamate + Succinate (R00411, EC 3.5.1.96). Catalysed by succinylglutamate desuccinylase: astE (OAG1_21580).

[C1-unit interconversion, prokaryotes (module M00140, partly present)]
1) Tetrahydrofolate <=> 5,10-Methylenetetrahydrofolate. Reaction R00945 (glyA), as in step 1 of module M00346.
2) 5,10-Methylenetetrahydrofolate <=> 5,10-Methenyltetrahydrofolate. 5,10-Methylenetetrahydrofolate + NADP+ <=> 5,10-Methenyltetrahydrofolate + NADPH (R01220, EC 1.5.1.5). Catalysed by methylenetetrahydrofolate dehydrogenase (NADP+) / methenyltetrahydrofolate cyclohydrolase: folD (OAG1_26210).
3) 5,10-Methenyltetrahydrofolate <=> 10-Formyltetrahydrofolate. 5,10-Methenyltetrahydrofolate + H2O <=> 10-Formyltetrahydrofolate + H+ (R01655, EC 3.5.4.9). Catalysed by methylenetetrahydrofolate dehydrogenase (NADP+) / methenyltetrahydrofolate cyclohydrolase: folD.
4) 10-Formyltetrahydrofolate <=> Tetrahydrofolate. Reaction R00943. No gene is listed for this step.

[Cysteine biosynthesis, methionine => cysteine (module M00609, partly present)]
1) L-Methionine <=> S-Adenosyl-L-methionine. Orthophosphate + Diphosphate + S-Adenosyl-L-methionine <=> ATP + L-Methionine + H2O (R00177, EC 2.5.1.6). Catalysed by S-adenosylmethionine synthetase: metK (OAG1_34460).
2) S-Adenosyl-L-methionine <=> S-Adenosyl-L-homocysteine. Reaction R10404. No gene is listed for this step.
3) S-Adenosyl-L-homocysteine <=> S-Ribosyl-L-homocysteine. S-Adenosyl-L-homocysteine + H2O <=> S-Ribosyl-L-homocysteine + Adenine (R00194, EC 3.2.2.9). Catalysed by adenosylhomocysteine nucleosidase: mtnN (OAG1_06410).
4) S-Ribosyl-L-homocysteine <=> L-Homocysteine. S-Ribosyl-L-homocysteine <=> (S)-4,5-Dihydroxypentane-2,3-dione + L-Homocysteine (R01291, EC 4.4.1.21). Catalysed by S-ribosylhomocysteine lyase: luxS (OAG1_13080).
5) L-Homocysteine <=> L-Cystathionine. Reaction R10305. No gene is listed for this step.
6) L-Cystathionine <=> L-Cysteine. Reaction R01001. No gene is listed for this step.

[dTDP-L-Rha biosynthesis, Glc-1P => dTDP-L-Rha (module M00793, partly present)]
1) D-Glucose 1-phosphate <=> dTDP-glucose. dTTP + D-Glucose 1-phosphate <=> Diphosphate + dTDP-glucose (R02328, EC 2.7.7.24). Catalysed by glucose-1-phosphate thymidylyltransferase: rmlA (OAG1_15370).
2) dTDP-glucose <=> dTDP-4-oxo-6-deoxy-D-glucose. dTDP-glucose <=> dTDP-4-oxo-6-deoxy-D-glucose + H2O (R06513, EC 4.2.1.46). Catalysed by dTDP-glucose 4,6-dehydratase: rfbB_1 (OAG1_15380).
3) dTDP-4-oxo-6-deoxy-D-glucose <=> dTDP-4-dehydro-beta-L-rhamnose. Reaction R06514. No gene is listed for this step.
4) dTDP-4-dehydro-beta-L-rhamnose <=> dTDP-L-rhamnose. dTDP-L-rhamnose + NADP+ <=> dTDP-4-dehydro-beta-L-rhamnose + NADPH + H+ (R02777, EC 1.1.1.133). Catalysed by dTDP-4-dehydrorhamnose reductase: OAG1_31750.

[Thiamine salvage pathway, HMP/HET => TMP (module M00899, partly present)]
1) 5-(2-Hydroxyethyl)-4-methylthiazole <=> 4-Methyl-5-(2-phosphooxyethyl)thiazole. Reaction R04448. No gene is listed for this step.
2) New starting compound: 4-Amino-5-hydroxymethyl-2-methylpyrimidine <=> 4-Amino-2-methyl-5-(phosphooxymethyl)pyrimidine. ATP + 4-Amino-5-hydroxymethyl-2-methylpyrimidine <=> ADP + 4-Amino-2-methyl-5-(phosphooxymethyl)pyrimidine (R03471, EC 2.7.1.49). Catalysed by hydroxymethylpyrimidine kinase / phosphomethylpyrimidine kinase / thiamine-phosphate diphosphorylase: OAG1_39000.
3) 4-Amino-2-methyl-5-(phosphooxymethyl)pyrimidine <=> 4-Amino-5-hydroxymethyl-2-methylpyrimidine diphosphate. Reaction R04509 (OAG1_39000), as in step 7 of module M00127.
4) 4-Amino-5-hydroxymethyl-2-methylpyrimidine diphosphate + 4-Methyl-5-(2-phosphooxyethyl)thiazole <=> Thiamin monophosphate. 4-Amino-5-hydroxymethyl-2-methylpyrimidine diphosphate + 4-Methyl-5-(2-phosphooxyethyl)thiazole <=> Diphosphate + Thiamin monophosphate (R03223, EC 2.5.1.3). Catalysed by hydroxymethylpyrimidine kinase / phosphomethylpyrimidine kinase / thiamine-phosphate diphosphorylase: OAG1_39000.

[C10-C20 isoprenoid biosynthesis, bacteria (module M00364, partly present)]
1) Dimethylallyl diphosphate + Isopentenyl diphosphate <=> Geranyl diphosphate. Dimethylallyl diphosphate + Isopentenyl diphosphate <=> Diphosphate + Geranyl diphosphate (R01658, EC 2.5.1.1). Catalysed by farnesyl diphosphate synthase: OAG1_11600.
2) Geranyl diphosphate + Isopentenyl diphosphate <=> trans,trans-Farnesyl diphosphate. Geranyl diphosphate + Isopentenyl diphosphate <=> Diphosphate + trans,trans-Farnesyl diphosphate (R02003, EC 2.5.1.10). Catalysed by farnesyl diphosphate synthase: OAG1_11600.
3) trans,trans-Farnesyl diphosphate + Isopentenyl diphosphate <=> Geranylgeranyl diphosphate. Reaction R02061. No gene is listed for this step.

[Aerobactin biosynthesis, lysine => aerobactin (module M00918, partly present)]
1) L-Lysine <=> N6-Hydroxy-L-lysine. L-Lysine + Oxygen + NADPH + H+ <=> N6-Hydroxy-L-lysine + NADP+ + H2O (R00448, EC 1.14.13.59). Catalysed by lysine N6-hydroxylase: iucD (OAG1_07840).
2) N6-Hydroxy-L-lysine <=> N6-Acetyl-N6-hydroxy-L-lysine. Reaction R03168. No gene is listed for this step.
3) N6-Acetyl-N6-hydroxy-L-lysine + Citrate <=> N2-Citryl-N6-acetyl-N6-hydroxy-L-lysine. Reaction R10090. No gene is listed for this step.
4) N2-Citryl-N6-acetyl-N6-hydroxy-L-lysine <=> Aerobactin. N2-Citryl-N6-acetyl-N6-hydroxy-L-lysine + N6-Acetyl-N6-hydroxy-L-lysine + ATP <=> Aerobactin + AMP + Diphosphate (R10091, EC 6.3.2.39). Catalysed by aerobactin synthase: iucC (OAG1_07920).

[GDP-DDmanHep biosynthesis, sedoheptulose-7P => GDP-DDmanHep (module M01028, partly present)]
1) Sedoheptulose 7-phosphate <=> D-glycero-alpha-D-manno-Heptose 7-phosphate (R09769, EC 5.3.1.28). Catalysed by D-sedoheptulose 7-phosphate isomerase: gmhA.
2) D-glycero-alpha-D-manno-Heptose 7-phosphate <=> D-glycero-alpha-D-manno-Heptose 1,7-bisphosphate. Reaction R09770. No gene is listed for this step.
3) D-glycero-alpha-D-manno-Heptose 1,7-bisphosphate <=> D-glycero-alpha-D-manno-Heptose 1-phosphate. D-glycero-alpha-D-manno-Heptose 1,7-bisphosphate + H2O <=> D-glycero-alpha-D-manno-Heptose 1-phosphate + Orthophosphate (R09771, EC 3.1.3.83). Catalysed by D-glycero-D-manno-heptose 1,7-bisphosphate phosphatase: OAG1_26420.
4) D-glycero-alpha-D-manno-Heptose 1-phosphate <=> GDP-D-glycero-alpha-D-manno-heptose. Reaction R09772. No gene is listed for this step.

[Further reactions]
3-Hydroxypropionyl-CoA <=> Propenoyl-CoA. 3-Hydroxypropionyl-CoA <=> Propenoyl-CoA + H2O (R03045, EC 4.2.1.17). Catalysed by 3-hydroxyacyl-CoA dehydrogenase / enoyl-CoA hydratase / 3-hydroxybutyryl-CoA epimerase: fadJ; 3-hydroxyacyl-CoA dehydrogenase / enoyl-CoA hydratase / 3-hydroxybutyryl-CoA epimerase / enoyl-CoA isomerase: fadB.
Propenoyl-CoA <=> Propanoyl-CoA. Propanoyl-CoA + NADP+ <=> Propenoyl-CoA + NADPH + H+ (R00919, EC 1.3.1.-). Catalysed by acrylyl-CoA reductase (NADPH): OAG1_24620.
4-Hydroxy-2-oxopentanoate <=> Pyruvate + Acetaldehyde. Acetaldehyde + Pyruvate <=> 4-Hydroxy-2-oxopentanoate (R00750, EC 4.1.3.39). Catalysed by 4-hydroxy 2-oxovalerate aldolase: OAG1_15480.
Acetaldehyde <=> Acetyl-CoA. Acetaldehyde + CoA + NAD+ <=> Acetyl-CoA + NADH + H+ (R00228, EC 1.2.1.10). Catalysed by acetaldehyde dehydrogenase / alcohol dehydrogenase: OAG1_28700.
3-Oxo-OPC8-CoA <=> OPC6-CoA. OPC6-CoA + Acetyl-CoA <=> CoA + 3-Oxo-OPC8-CoA (R07891, EC 2.3.1.16). Catalysed by acetyl-CoA acyltransferase: fadA, fadI.
3-Oxo-OPC6-CoA <=> OPC4-CoA. OPC4-CoA + Acetyl-CoA <=> CoA + 3-Oxo-OPC6-CoA (R07895, EC 2.3.1.16). Catalysed by acetyl-CoA acyltransferase: fadA, fadI.
3-Oxo-OPC4-CoA <=> (+)-7-Isojasmonic acid CoA. (+)-7-Isojasmonic acid CoA + Acetyl-CoA <=> CoA + 3-Oxo-OPC4-CoA (R07899, EC 2.3.1.16). Catalysed by acetyl-CoA acyltransferase: fadA, fadI.
2-Oxoglutarate + Acetyl-CoA <=> (R)-2-Hydroxybutane-1,2,4-tricarboxylate. Acetyl-CoA + H2O + 2-Oxoglutarate <=> (R)-2-Hydroxybutane-1,2,4-tricarboxylate + CoA (R00271, EC 2.3.3.14). Catalysed by homocitrate synthase NifV: OAG1_20250.
2-Oxoglutarate <=> L-Glutamate. L-Glutamate + NADP+ + H2O <=> 2-Oxoglutarate + Ammonia + NADPH + H+ (R00248, EC 1.4.1.13). Catalysed by glutamate synthase (NADPH) large chain: OAG1_22920; glutamate synthase (NADPH) small chain: gltD (OAG1_22910).
5'-Methylthioadenosine <=> 5-Methylthio-D-ribose. 5'-Methylthioadenosine + H2O <=> Adenine + 5-Methylthio-D-ribose (R01401, EC 3.2.2.9). Catalysed by adenosylhomocysteine nucleosidase: mtnN.
5'-Methylthioadenosine <=> S-Methyl-5-thio-D-ribose 1-phosphate. 5'-Methylthioadenosine + Orthophosphate <=> Adenine + S-Methyl-5-thio-D-ribose 1-phosphate (R01402, EC 2.4.2.28). Catalysed by purine-nucleoside/S-methyl-5'-thioadenosine phosphorylase / adenosine deaminase: OAG1_09500.
4-Methylthio-2-oxobutanoic acid <=> L-Methionine. 4-Methylthio-2-oxobutanoic acid + L-Glutamate <=> L-Methionine + 2-Oxoglutarate (R07396, EC 2.6.1.57). Catalysed by aromatic-amino-acid transaminase: OAG1_21260.
Sirohydrochlorin <=> Cobalt-sirohydrochlorin. Sirohydrochlorin + Cobalt ion <=> Cobalt-sirohydrochlorin + 2 H+ (R05807, EC 4.99.1.3). Catalysed by sirohydrochlorin cobalto/nickelchelatase: OAG1_04300.
trans-Anhydromevalonate 5-phosphate <=> Isopentenyl phosphate. trans-Anhydromevalonate 5-phosphate <=> Isopentenyl phosphate + CO2 (R12895, EC 4.1.1.126). Catalysed by flavin prenyltransferase: ubiX.
5-Aminopentanoate <=> 5-Oxopentanoate. 5-Aminopentanoate + 2-Oxoglutarate <=> 5-Oxopentanoate + L-Glutamate (R02274, EC 2.6.1.48). Catalysed by 4-aminobutyrate aminotransferase / (S)-3-amino-2-methylpropionate transaminase / 5-aminovalerate transaminase: OAG1_19870.
5-Oxopentanoate <=> Glutarate. 5-Oxopentanoate + NAD+ + H2O <=> Glutarate + NADH + H+ (R02401, EC 1.2.1.20). Catalysed by succinate-semialdehyde dehydrogenase / glutarate-semialdehyde dehydrogenase: gabD.
(S)-2-Hydroxyglutarate <=> 2-Oxoglutarate. (S)-2-Hydroxyglutarate + Quinone <=> 2-Oxoglutarate + Hydroquinone (R12217, EC 1.1.5.13). Catalysed by (S)-2-hydroxyglutarate dehydrogenase: OAG1_11320.
L-Lysine <=> D-Lysine (R00460, EC 5.1.1.10). Catalysed by amino-acid racemase: OAG1_01320.
L-2-Aminoadipate <=> 2-Oxoadipate. L-2-Aminoadipate + 2-Oxoglutarate <=> 2-Oxoadipate + L-Glutamate (R01939, EC 2.6.1.39). Catalysed by 2-aminoadipate transaminase: ydcR (OAG1_11190).
alpha-D-Glucose 6-phosphate <=> beta-D-Glucose 6-phosphate (R02739, EC 5.1.3.15, 5.3.1.9). Catalysed by glucose-6-phosphate 1-epimerase: yeaD (OAG1_22120); glucose-6-phosphate isomerase: pgi.
2-Phosphoglycolate <=> Glycolate. 2-Phosphoglycolate + H2O <=> Glycolate + Orthophosphate (R01334, EC 3.1.3.18). Catalysed by phosphoglycolate phosphatase: gph (OAG1_36250).
Glyoxylate + L-Glutamate <=> 2-Oxoglutarate + Glycine. Glycine + 2-Oxoglutarate <=> Glyoxylate + L-Glutamate (R00372, EC 2.6.1.44, 2.6.1.-). Catalysed by alanine-glyoxylate transaminase / serine-glyoxylate transaminase / serine-pyruvate transaminase: OAG1_36090; 2-aminoadipate transaminase: ydcR.
Glyoxylate <=> Glycine. L-Alanine + Glyoxylate <=> Pyruvate + Glycine (R00369, EC 2.6.1.44, 2.6.1.-). Catalysed by alanine-glyoxylate transaminase / serine-glyoxylate transaminase / serine-pyruvate transaminase: OAG1_36090; 2-aminoadipate transaminase: ydcR.
Uridine <=> alpha-D-Ribose 1-phosphate. Uridine + Orthophosphate <=> Uracil + alpha-D-Ribose 1-phosphate (R01876, EC 2.4.2.2, 2.4.2.3). Catalysed by uridine phosphorylase: udp (OAG1_04590); purine/pyrimidine-nucleoside phosphorylase: OAG1_32390.
D-Xylulose <=> D-Xylulose 5-phosphate. ATP + D-Xylulose <=> ADP + D-Xylulose 5-phosphate (R01639, EC 2.7.1.17). Catalysed by xylulokinase: OAG1_38860.
5-Carboxy-2-pentenoyl-CoA <=> (3S)-3-Hydroxyadipyl-CoA. 5-Carboxy-2-pentenoyl-CoA + H2O <=> (3S)-3-Hydroxyadipyl-CoA (R06942, EC 4.2.1.17). Catalysed by 3-hydroxyacyl-CoA dehydrogenase / enoyl-CoA hydratase / 3-hydroxybutyryl-CoA epimerase: fadJ; 3-hydroxyacyl-CoA dehydrogenase / enoyl-CoA hydratase / 3-hydroxybutyryl-CoA epimerase / enoyl-CoA isomerase: fadB.
(3S)-3-Hydroxyadipyl-CoA <=> 3-Oxoadipyl-CoA. (3S)-3-Hydroxyadipyl-CoA + NAD+ <=> 3-Oxoadipyl-CoA + NADH + H+ (R06941, EC 1.1.1.35). Catalysed by 3-hydroxyacyl-CoA dehydrogenase / enoyl-CoA hydratase / 3-hydroxybutyryl-CoA epimerase: fadJ; 3-hydroxyacyl-CoA dehydrogenase / enoyl-CoA hydratase / 3-hydroxybutyryl-CoA epimerase / enoyl-CoA isomerase: fadB.
3-Oxoadipyl-CoA <=> Succinyl-CoA. Succinyl-CoA + Acetyl-CoA <=> CoA + 3-Oxoadipyl-CoA (R00829, EC 2.3.1.16). Catalysed by acetyl-CoA acyltransferase: fadA, fadI.
3,4-Dihydroxy-L-phenylalanine <=> 4,5-seco-Dopa. 3,4-Dihydroxy-L-phenylalanine + Oxygen <=> 4,5-seco-Dopa (R08836, EC 1.13.11.-). Catalysed by 4,5-DOPA dioxygenase extradiol: OAG1_33530.
Coproporphyrin III <=> Fe-coproporphyrin III. Fe-coproporphyrin III + 2 H+ <=> Coproporphyrin III + Fe2+ (R11329, EC 4.99.1.9). Catalysed by protoporphyrin/coproporphyrin ferrochelatase: hemH.
L-Leucine <=> 4-Methyl-2-oxopentanoate. L-Leucine + 2-Oxoglutarate <=> 4-Methyl-2-oxopentanoate + L-Glutamate (R01090, EC 2.6.1.42). Catalysed by branched-chain amino acid aminotransferase: OAG1_12110.
Oxaloacetate <=> L-Aspartate. L-Aspartate + 2-Oxoglutarate <=> Oxaloacetate + L-Glutamate (R00355, EC 2.6.1.1). Catalysed by aspartate aminotransferase: OAG1_06910.
Pyruvate <=> L-Alanine. L-Alanine + 2-Oxoglutarate <=> Pyruvate + L-Glutamate (R00258, EC 2.6.1.2). Catalysed by alanine-synthesizing transaminase: OAG1_14810.
Anthraniloyl-CoA <=> 2-Methylquinolin-4-ol. Anthraniloyl-CoA + 2 Malonyl-CoA <=> 2-Methylquinolin-4-ol + 3 CO2 + 3 CoA (R12049, EC 2.3.1.-). Catalysed by acyl carrier protein: acpP (OAG1_19670).
Indoleglycerol phosphate <=> Indole. Indoleglycerol phosphate <=> Indole + D-Glyceraldehyde 3-phosphate (R02340, EC 4.2.1.20). Catalysed by tryptophan synthase alpha chain: trpA; tryptophan synthase beta chain: trpB, trpB2.
Nitrogen <=> Ammonia. 16 ATP + Nitrogen + 8 Reduced ferredoxin + 8 H+ + 16 H2O <=> 16 Orthophosphate + 16 ADP + 8 Oxidized ferredoxin + 2 Ammonia + Hydrogen (R05185, EC 1.18.6.1). Catalysed by nitrogenase molybdenum-iron protein alpha chain: OAG1_20070; nitrogenase iron protein NifH: nifH (OAG1_20060); nitrogenase molybdenum-iron protein beta chain: nifK (OAG1_20080).
Hydroxylamine <=> Nitrite. Hydroxylamine + H2O + 4 Ferricytochrome c <=> Nitrite + 4 Ferrocytochrome c + 5 H+ (R10164, EC 1.7.2.6). Catalysed by hydroxylamine dehydrogenase: OAG1_11090.
Acetate <=> Acetyl-CoA. ATP + Acetate + CoA <=> AMP + Diphosphate + Acetyl-CoA (R00235, EC 6.2.1.1). Catalysed by acetyl-CoA synthetase: acsA (OAG1_04770).
L-Gulonate <=> L-Gulono-1,4-lactone. L-Gulono-1,4-lactone + H2O <=> L-Gulonate (R02933, EC 3.1.1.17). Catalysed by gluconolactonase: gnl (OAG1_09620).
5,10-Methylenetetrahydrofolate <=> 5-Methyltetrahydrofolate. 5-Methyltetrahydrofolate + NAD+ <=> 5,10-Methylenetetrahydrofolate + NADH + H+ (R07168, EC 1.5.1.54). Catalysed by methylenetetrahydrofolate reductase (NADH): metF (OAG1_36840).
Thiamin monophosphate <=> Thiamine. Thiamin monophosphate + H2O <=> Thiamine + Orthophosphate (R02135, EC 3.1.3.100). Catalysed by ribosome biogenesis GTPase / thiamine phosphate phosphatase: rsgA1 (OAG1_05140), rsgA2 (OAG1_31330).
UDP-N-acetyl-alpha-D-glucosamine <=> UDP-2-acetamido-2,6-dideoxy-beta-L-arabino-hexos-4-ulose. UDP-N-acetyl-alpha-D-glucosamine <=> UDP-2-acetamido-2,6-dideoxy-beta-L-arabino-hexos-4-ulose + H2O (R09697, EC 4.2.1.115). Catalysed by UDP-N-acetylglucosamine 4,6-dehydratase: pseB_1 (OAG1_15510), pseB_2 (OAG1_16280).
UDP-N-acetyl-alpha-D-glucosamine <=> UDP-2-acetamido-4-dehydro-2,6-dideoxyglucose. UDP-N-acetyl-alpha-D-glucosamine <=> UDP-2-acetamido-4-dehydro-2,6-dideoxyglucose + H2O (R10266, EC 4.2.1.135). Catalysed by UDP-N-acetylglucosamine 4,6-dehydratase: OAG1_15760.
Starch <=> Maltodextrin. Starch + n H2O <=> (n+1) Maltodextrin (R11261, EC 3.2.1.68). Catalysed by isoamylase: glgX-2 (OAG1_22070), glgX-1 (OAG1_41660).
L-Threonine <=> 2-Oxobutanoate. L-Threonine <=> 2-Oxobutanoate + Ammonia (R00996, EC 4.3.1.19). Catalysed by threonine dehydratase: ilvA (OAG1_37660).
Ammonia <=> L-Glutamine. ATP + L-Glutamate + Ammonia <=> ADP + Orthophosphate + L-Glutamine (R00253, EC 6.3.1.2). Catalysed by glutamine synthetase: glnA (OAG1_01960), OAG1_02640, spuI (OAG1_02650).
Pseudaminic acid <=> CMP-pseudaminic acid. Pseudaminic acid + CTP <=> CMP-pseudaminic acid + Diphosphate (R09843, EC 2.7.7.81). Catalysed by pseudaminic acid cytidylyltransferase: rkpN (OAG1_15530), OAG1_16260.
(2R)-3-Sulfolactate <=> 3-Sulfopyruvate. (2R)-3-Sulfolactate + NAD+ <=> 3-Sulfopyruvate + NADH + H+ (R07136, EC 1.1.1.337, 1.1.1.37). Catalysed by malate dehydrogenase: mdh; L-2-hydroxycarboxylate dehydrogenase (NAD+): OAG1_18420.
3-Oxopropanoate <=> Acetyl-CoA. 3-Oxopropanoate + CoA + NAD+ <=> Acetyl-CoA + CO2 + NADH + H+ (R00705, EC 1.2.1.18, 1.2.1.27). Catalysed by malonate-semialdehyde dehydrogenase (acetylating) / methylmalonate-semialdehyde dehydrogenase: mmsA1 (OAG1_00250).
3-Oxopropanoate <=> Acetyl-CoA. 3-Oxopropanoate + CoA + NADP+ <=> Acetyl-CoA + CO2 + NADPH + H+ (R00706, EC 1.2.1.18). Catalysed by malonate-semialdehyde dehydrogenase (acetylating) / methylmalonate-semialdehyde dehydrogenase: mmsA1.
O-Phospho-L-homoserine <=> L-Threonine. O-Phospho-L-homoserine + H2O <=> L-Threonine + Orthophosphate (R01466, EC 4.2.3.1). Catalysed by threonine synthase: OAG1_34580.
Reduced FMN <=> FMN. Reduced FMN + NAD+ <=> FMN + NADH + H+ (R05705, EC 1.5.1.41). Catalysed by NAD(P)H-flavin reductase: fre (OAG1_40160).
5-Carboxymethyl-2-hydroxymuconate <=> 5-Carboxy-2-oxohept-3-enedioate (R04379, EC 5.3.3.10). Catalysed by 5-carboxymethyl-2-hydroxymuconate isomerase: OAG1_06620, hpcD (OAG1_32960).
L-Serine <=> Pyruvate. L-Serine <=> Pyruvate + Ammonia (R00220, EC 4.3.1.17, 4.3.1.19). Catalysed by L-serine dehydratase: sdaA-2 (OAG1_19020); threonine dehydratase: ilvA.
8-Amino-7-(carboxyamino)nonanoate <=> Dethiobiotin. 8-Amino-7-(carboxyamino)nonanoate + ATP <=> Dethiobiotin + ADP + Orthophosphate (R12934, EC 6.3.3.3). Catalysed by dethiobiotin synthetase: bioD.
Decaprenol phosphate + UDP-N-acetyl-D-glucosamine <=> GlcNAc-pyrophosphoryldecaprenol. UDP-N-acetyl-D-glucosamine + Decaprenol phosphate <=> UMP + GlcNAc-pyrophosphoryldecaprenol (R12075, EC 2.7.8.35). Catalysed by UDP-GlcNAc:undecaprenyl-phosphate/decaprenyl-phosphate GlcNAc-1-phosphate transferase: wecA (OAG1_15470).
1D-myo-Inositol 3-phosphate <=> myo-Inositol. 1D-myo-Inositol 3-phosphate + H2O <=> myo-Inositol + Orthophosphate (R01187, EC 3.1.3.25). Catalysed by myo-inositol-1(or 4)-monophosphatase: OAG1_27200.
Glycerone <=> Glycerone phosphate. ATP + Glycerone <=> ADP + Glycerone phosphate (R01011, EC 2.7.1.29). Catalysed by glycerone kinase: OAG1_33580.
Agmatine <=> Putrescine. Agmatine + H2O <=> Putrescine + Urea (R01157, EC 3.5.3.11). Catalysed by agmatinase: OAG1_02550, OAG1_25680.
6-Phospho-D-gluconate <=> 2-Dehydro-3-deoxy-6-phospho-D-gluconate. 6-Phospho-D-gluconate <=> 2-Dehydro-3-deoxy-6-phospho-D-gluconate + H2O (R02036, EC 4.2.1.12). Catalysed by phosphogluconate dehydratase: edd (OAG1_10260).
sn-Glycerol 3-phosphate <=> 1-Acyl-sn-glycerol 3-phosphate. sn-Glycerol 3-phosphate + Acyl-CoA <=> 1-Acyl-sn-glycerol 3-phosphate + CoA (R00851, EC 2.3.1.15). Catalysed by glycerol-3-phosphate O-acyltransferase: plsB (OAG1_03350).
1-Acyl-sn-glycerol 3-phosphate <=> Phosphatidate. Phosphatidate + CoA <=> 1-Acyl-sn-glycerol 3-phosphate + Acyl-CoA (R02241, EC 2.3.1.51). Catalysed by 1-acyl-sn-glycerol-3-phosphate acyltransferase: plsC (OAG1_07410), OAG1_08360.
Sirohydrochlorin <=> Nickel-sirohydrochlorin. Sirohydrochlorin + Nickel(2+) <=> Nickel-sirohydrochlorin + 2 H+ (R11626, EC 4.99.1.11). Catalysed by sirohydrochlorin cobalto/nickelchelatase: OAG1_04300.
(S)-1-Pyrroline-5-carboxylate <=> L-Proline. L-Proline + NAD+ <=> (S)-1-Pyrroline-5-carboxylate + NADH + H+ (R01248, EC 1.5.1.2). Catalysed by pyrroline-5-carboxylate reductase: proC.
dTDP-4-oxo-6-deoxy-D-glucose <=> dTDP-4-amino-4,6-dideoxy-D-galactose. dTDP-4-amino-4,6-dideoxy-D-galactose + 2-Oxoglutarate <=> dTDP-4-oxo-6-deoxy-D-glucose + L-Glutamate (R04438, EC 2.6.1.59). Catalysed by dTDP-4-amino-4,6-dideoxygalactose transaminase: rffA (OAG1_16180).
Prephenate <=> L-Arogenate. Oxaloacetate + L-Arogenate <=> L-Aspartate + Prephenate (R01731, EC 2.6.1.57). Catalysed by aromatic-amino-acid transaminase: OAG1_21260.
L-Ornithine <=> D-Ornithine (R00672, EC 5.1.1.10). Catalysed by amino-acid racemase: OAG1_01320.
L-Arogenate <=> L-Phenylalanine. L-Arogenate <=> L-Phenylalanine + H2O + CO2 (R00691, EC 4.2.1.51). Catalysed by chorismate mutase / prephenate dehydratase: pheA.
UDP-glucuronate <=> UDP-D-xylose. UDP-glucuronate <=> UDP-D-xylose + CO2 (R01384, EC 4.1.1.35). Catalysed by UDP-glucuronate decarboxylase: rfbB_2 (OAG1_18330).
Hexadecanoic acid <=> Palmitoyl-CoA. ATP + Hexadecanoic acid + CoA <=> AMP + Palmitoyl-CoA + Diphosphate (R01280, EC 6.2.1.3). Catalysed by long-chain-fatty-acid---CoA ligase: OAG1_15780, fadD_1 (OAG1_23710), fadD_2 (OAG1_32800).
D-Ribose 5-phosphate <=> 5-Phospho-alpha-D-ribose 1-diphosphate. ATP + D-Ribose 5-phosphate <=> AMP + 5-Phospho-alpha-D-ribose 1-diphosphate (R01049, EC 2.7.6.1). Catalysed by ribose-phosphate pyrophosphokinase: prs (OAG1_13860).
